One subsystem of Path2Models BMID000000142110, a genome-scale metabolic model of Aggregatibacter actinomycetemcomitans D7S-1: 8 reactions and 11 genes.
The model assigns no subsystems; reactions are grouped by the KEGG pathway of their KEGG reaction, so a group may be only a fragment of its pathway. Arrows are two-way because the pipeline did not curate directions.

1. R07765, EC 1.3.1.93
   H(+) + NADH(2-) + (2E)-Octadecenoyl-[acp] <-> Octadecanoyl-[acyl-carrier protein] + NAD(+)  (intracellular)
   Genes: D7S_00552
   KEGG R07765

2. R07764, EC 4.2.1.134
   H2O + (2E)-Octadecenoyl-[acp] <-> 3-Hydroxyoctadecanoyl-[acp]  (intracellular)
   Genes: D7S_00924
   KEGG R07764

3. R07763, EC 1.1.1.100
   H(+) + 3-Oxostearoyl-[acp] + NADPH <-> 3-Hydroxyoctadecanoyl-[acp] + NADP(+)  (intracellular)
   Genes: D7S_01186 or D7S_01338
   KEGG R07763

4. R07759, EC 1.1.1.-, 1.1.1.211, 1.1.1.330
   H(+) + 3-oxooctadecanoyl-CoA(4-) + NADPH <-> 3-hydroxyoctadecanoyl-CoA(4-) + NADP(+)  (intracellular)
   Genes: D7S_01186 or D7S_01338
   KEGG R07759

5. R07762, EC 2.3.1.179, 2.3.1.199, 2.3.1.41
   CO(2) + 3-Oxostearoyl-[acp] + holo-[acyl-carrier protein] <-> carboxyacetyl-[acyl-carrier protein] + palmitoyl-[acyl-carrier protein]  (intracellular)
   Genes: D7S_01337 or D7S_01340 or D7S_01536
   KEGG R07762

6. Palmitoyl-CoA hydrolase, EC 3.1.2.2, 3.1.2.22
   H2O + palmitoyl-CoA <-> H(+) + palmitate + CoA  (intracellular)
   Genes: D7S_01524 or D7S_02213 or D7S_00744 or D7S_02416
   KEGG R01274

7. Stearoyl-CoA hydrolase, EC 3.1.2.2, 3.1.2.20
   H2O + stearoyl-CoA(4-) <-> H(+) + CoA + stearate  (intracellular)
   Genes: D7S_02213
   KEGG R08174

8. Oleoyl-CoA hydrolase, EC 3.1.2.-, 3.1.2.2, 3.1.2.20
   H2O + oleoyl-CoA(4-) <-> H(+) + CoA + oleate  (intracellular)
   Genes: D7S_02213
   KEGG R08176

Genes: D7S_00552, D7S_00924, D7S_01337, D7S_01340, D7S_01536, D7S_01186, D7S_01338, D7S_01524, D7S_02213, D7S_00744, D7S_02416

Subsystem: Biosynthesis of unsaturated fatty acids